model_r7 (LabFisUFV/lista-GEM): RNA degradation
Organism: an organism or community that the file does not name
3 reactions and 2 genes.
The model file names no subsystems; reactions are grouped by the subsystem or pathway that their identifiers have in BiGG, VMH, KEGG or MetaCyc, so a group may be only a fragment of its pathway.

- 2-phospho-D-glyceric acid ⇌ H2O + phosphoenolpyruvate in the cytoplasm. enolase (EC 4.2.1.11), encoded by ODQ74427.1. Included by getModelFromHomology
- ATP + D-fructose 6-phosphate → ADP + D-fructose 1,6-bisphosphate + H+ in the cytoplasm. phosphofructokinase (EC 2.7.1.11), encoded by ODQ68926.1. Included by getModelFromHomology
- ATP + sedoheptulose 7-phosphate → ADP + H+ + sedoheptulose 1,7-bisphosphate in the cytoplasm. phosphofructokinase (s7p) (EC 2.7.1.11), encoded by ODQ68926.1. Included by getModelFromHomology

Genes: ODQ74427.1, ODQ68926.1